Amino Acid Metabolism in Bacillus pseudomycoides DSM 12442
Subsystem of EMBL GEMs Bacillus pseudomycoides DSM 12442, a genome-scale metabolic model of Bacillus pseudomycoides DSM 12442. It holds 5 reactions and 5 genes.
The model file names no subsystems; reactions are grouped by the subsystem or pathway that their identifiers have in BiGG, VMH, KEGG or MetaCyc, so a group may be only a fragment of its pathway.

1. L-alanine dehydrogenase (ALAD_L), EC 1.4.1.1
   L-Alanine + H2O + Nicotinamide adenine dinucleotide → H+ + Nicotinamide adenine dinucleotide - reduced + Ammonium + Pyruvate  (cytosol)
   Genes: ald [WP_003194943_1] or ald [WP_006096152_1] or ald [WP_018767859_1]

2. Glutamate synthase (Ferredoxin) (GLUSz)
   2-Oxoglutarate + L-Glutamine + 2 H+ + Ferredoxin (reduced form 4:2) → 2 L-Glutamate + Ferredoxin (oxidized form 4:2)  (cytosol)
   Genes: BPMYX0001_RS01685 [WP_006093305_1]

3. Ornithine transacetylase (ORNTAC), EC 2.3.1.35
   N2-Acetyl-L-ornithine + L-Glutamate ⇌ N-Acetyl-L-glutamate + Ornithine  (cytosol)
   Genes: BPMYX0001_RS03160 [WP_006093570_1] or argJ [WP_018780806_1]

4. Phenylacetate-CoA ligase (indoleacetate) (PACCOAL3)
   ATP + Coenzyme A + Indole 3 acetate → AMP + Diphosphate + S-2-(indol-3-yl)acetyl-CoA  (cytosol)
   Genes: BPMYX0001_RS02485 [WP_033798606_1]

5. Pyridoxal-5-phosphate synthase (PLPS)
   Glyceraldehyde 3-phosphate + L-Glutamine + Alpha-D-Ribose 5-phosphate → L-Glutamate + H+ + 3 H2O + Phosphate + Pyridoxal 5'-phosphate  (cytosol)

Genes: ald, BPMYX0001_RS01685, BPMYX0001_RS03160, argJ, BPMYX0001_RS02485